One subsystem of C_beijerinckii_13821 (DriesClose/Validation-PaRMMoSaHN), a genome-scale metabolic model of an organism or community that the file does not name: 7 reactions and 5 genes.

- H2O + L-Cysteine => H+ + Pyruvate + NH3 + H2S in the cytosol. L-Cysteine hydrogen-sulfide-lyase (deaminating; pyruvate-forming) (EC 4.4.1.1, 4.2.1.15), encoded by EGBHEG_14115 or EGBHEG_16955 or EGBHEG_23870 or EGBHEG_23875 or EGBHEG_25975.
- H2O + L-Cystine <=> Pyruvate + NH3 + Thiocysteine in the cytosol. L-Cystine L-Cysteine-lyase (deaminating) (EC 4.4.1.1, 4.2.1.15), encoded by EGBHEG_14115 or EGBHEG_16955 or EGBHEG_23870 or EGBHEG_23875 or EGBHEG_25975.
- H2O + Cystathionine => Pyruvate + NH3 + Homocysteine in the cytosol. Cystathionine L-homocysteine-lyase (deaminating) (EC 4.4.1.13, 4.4.1.6, 4.4.1.8), encoded by EGBHEG_16955 or EGBHEG_23870 or EGBHEG_23875 or EGBHEG_25975.
- H2O + Selenocystathionine => Pyruvate + NH3 + Selenohomocysteine in the cytosol. Selenocystathionine L-homocysteine-lyase (deaminating) (EC 4.4.1.13, 4.4.1.6, 4.4.1.8), encoded by EGBHEG_16955 or EGBHEG_23870 or EGBHEG_23875 or EGBHEG_25975.
- H2O + H+ + S-Alkyl-L-cysteine => Pyruvate + NH3 + Alkyl thiol in the cytosol. S-Alkyl-L-cysteine alkylthiol-lyase (deaminating) (EC 4.4.1.13, 4.4.1.6, 4.4.1.8), encoded by EGBHEG_16955 or EGBHEG_23870 or EGBHEG_23875 or EGBHEG_25975.
- H2O + H+ + S-Aryl-L-cysteine => Pyruvate + NH3 + RSH in the cytosol. RS-CH2-CH(NH3+)COO- thiol-lyase (deaminating) (EC 4.4.1.13, 4.4.1.6, 4.4.1.8), encoded by EGBHEG_16955 or EGBHEG_23870 or EGBHEG_23875 or EGBHEG_25975.
- H2O + (2R)-2-azaniumyl-4-{[(2R)-2-azaniumyl-2-carboxylatoethyl]sulfanyl}butanoate => Pyruvate + NH3 + Homocysteine in the cytosol. L-cystathionine L-homocysteine-lyase (deaminating; pyruvate-forming) (EC 4.4.1.13, 4.4.1.6, 4.4.1.8), encoded by EGBHEG_16955 or EGBHEG_23870 or EGBHEG_23875 or EGBHEG_25975.

Genes: EGBHEG_14115, EGBHEG_16955, EGBHEG_23870, EGBHEG_23875, EGBHEG_25975

Subsystem: S-(6-hydroxy-4-methylhexan-4-yl)-L-cysteinylglycine degradation